Carbon fixation in photosynthetic organisms in Rickettsia amblyommii (strain GAT-30V)
Subsystem of Path2Models BMID000000140648, a genome-scale metabolic model of Rickettsia amblyommii (strain GAT-30V). It holds 8 reactions and 5 genes.
The model assigns no subsystems; reactions are grouped by the KEGG pathway of their KEGG reaction, so a group may be only a fragment of its pathway. Arrows are two-way because the pipeline did not curate directions.

1. D-ribose-5-phosphate aldose-ketose-isomerase (MNXR55894_i), EC 5.3.1.20, 5.3.1.6
   D-ribulose 5-phosphate(2-) <=> D-ribose 5-phosphate  (intracellular)
   Genes: MCE_02815

2. L-Aspartate:2-oxoglutarate aminotransferase (MNXR32641_i), EC 2.6.1.1
   oxaloacetate + L-glutamate <=> 2-oxoglutarate + L-aspartate(1-)  (intracellular)
   Genes: MCE_01270

3. L-Alanine:2-oxoglutarate aminotransferase (MNXR32635_i), EC 2.6.1.2
   pyruvate + L-glutamate <=> 2-oxoglutarate + L-alanine zwitterion  (intracellular)
   Genes: MCE_01270

4. (S)-malate:NADP+ oxidoreductase (MNXR3468_i), EC 1.1.1.299, 1.1.1.82
   H(+) + oxaloacetate + NADPH <=> NADP(+) + (S)-malate  (intracellular)
   Genes: MCE_03470

5. (S)-malate:NAD+ oxidoreductase (MNXR3464_i), EC 1.1.1.299, 1.1.1.37, 1.1.1.38
   H(+) + NADH(2-) + oxaloacetate <=> NAD(+) + (S)-malate  (intracellular)
   Genes: MCE_03470

6. (S)-Malate:NADP+ oxidoreductase(oxaloacetate-decarboxylating) (MNXR3471_i), EC 1.1.1.38, 1.1.1.39, 1.1.1.40, 4.1.1.3
   CO(2) + pyruvate + NADPH <=> NADP(+) + (S)-malate  (intracellular)
   Genes: MCE_03415

7. (S)-malate:NAD+ oxidoreductase (decarboxylating) (MNXR3470_i), EC 1.1.1.38, 1.1.1.39, 1.1.1.40, 4.1.1.3
   NAD(+) + (S)-malate <=> NADH(2-) + CO(2) + pyruvate  (intracellular)
   Genes: MCE_03415

8. ATP:pyruvate,phosphate phosphotransferase (MNXR4389_i), EC 2.7.9.1
   pyruvate + ATP + phosphate <=> H(+) + diphosphate(3-) + AMP + phosphoenolpyruvate  (intracellular)
   Genes: MCE_04305

Genes: MCE_03470, MCE_02815, MCE_01270, MCE_04305, MCE_03415